A KEGG organism pathway
Organism: Acinetobacter baumannii AB0057 (Prokaryotes > Bacteria > other Gammaproteobacteria > Acinetobacter)
The steps and any description are KEGG's general ones. This genome's genes are matched to them by orthology.

Reaction sequence 1
(1) UDP => dUDP. dUDP + Thioredoxin disulfide + H2O <=> Thioredoxin + UDP (R02018, EC 1.17.4.1). Catalysed by ribonucleoside-diphosphate reductase alpha chain: AB57_0794; ribonucleoside-diphosphate reductase beta chain: AB57_0792.
(2) dUDP <=> dUTP. ATP + dUDP <=> ADP + dUTP (R02331, EC 2.7.4.6). Catalysed by nucleoside-diphosphate kinase: AB57_0600.
(3) dUTP => dUMP. dUTP + H2O <=> dUMP + Diphosphate (R02100, EC 3.6.1.23). Catalysed by dUTP diphosphatase: AB57_0934.
(4) dUMP => dTMP. dUMP + 5,10-Methylenetetrahydrofolate <=> Dihydrofolate + dTMP (R02101, EC 2.1.1.45). Catalysed by thymidylate synthase: AB57_0541.
(5) dTMP => dTDP. ATP + dTMP <=> ADP + dTDP (R02094, EC 2.7.4.9). Catalysed by dTMP kinase: AB57_2969.
(6) dTDP <=> dTTP. ATP + dTDP <=> ADP + dTTP (R02093, EC 2.7.4.6). Catalysed by nucleoside-diphosphate kinase: AB57_0600.

Reaction sequence 2
(1) UMP <=> UDP. ATP + UMP <=> ADP + UDP (R00158, EC 2.7.4.22). Catalysed by uridylate kinase: AB57_2320.
(2) UDP <=> UTP. ATP + UDP <=> ADP + UTP (R00156, EC 2.7.4.6). Catalysed by nucleoside-diphosphate kinase: AB57_0600.
(3) UTP => CTP. ATP + UTP + Ammonia <=> ADP + Orthophosphate + CTP (R00571, EC 6.3.4.2). Catalysed by CTP synthase: pyrG (AB57_06495). Alternatively: ATP + UTP + L-Glutamine + H2O <=> ADP + Orthophosphate + CTP + L-Glutamate (R00573, EC 6.3.4.2). Catalysed by CTP synthase: pyrG.
(4) CTP <=> CDP. ATP + CDP <=> ADP + CTP (R00570, EC 2.7.4.6). Catalysed by nucleoside-diphosphate kinase: AB57_0600.

Reaction sequence 3
(1) ADP => dADP. dADP + Thioredoxin disulfide + H2O <=> Thioredoxin + ADP (R02017, EC 1.17.4.1). Catalysed by ribonucleoside-diphosphate reductase alpha chain: AB57_0794; ribonucleoside-diphosphate reductase beta chain: AB57_0792.
(2) dADP => dATP. ATP + dADP <=> ADP + dATP (R01137, EC 2.7.4.6). Catalysed by nucleoside-diphosphate kinase: AB57_0600.
(3) New starting compound: GDP => dGDP. dGDP + Thioredoxin disulfide + H2O <=> GDP + Thioredoxin (R02019, EC 1.17.4.1). Catalysed by ribonucleoside-diphosphate reductase alpha chain: AB57_0794; ribonucleoside-diphosphate reductase beta chain: AB57_0792.
(4) dGDP => dGTP. ATP + dGDP <=> ADP + dGTP (R01857, EC 2.7.4.6). Catalysed by nucleoside-diphosphate kinase: AB57_0600.
(5) New starting compound: CDP => dCDP. dCDP + Thioredoxin disulfide + H2O <=> Thioredoxin + CDP (R02024, EC 1.17.4.1). Catalysed by ribonucleoside-diphosphate reductase alpha chain: AB57_0794; ribonucleoside-diphosphate reductase beta chain: AB57_0792.
(6) dCDP <=> dCTP. ATP + dCDP <=> ADP + dCTP (R02326, EC 2.7.4.6). Catalysed by nucleoside-diphosphate kinase: AB57_0600.
(7) New starting compound: UDP => dUDP. Reaction R02018 (AB57_0794, AB57_0792), as in step 1 of reaction sequence 1.
(8) dUDP <=> dUTP. Reaction R02331 (AB57_0600), as in step 2 of reaction sequence 1.

Reaction sequence 4
(1) L-Glutamine => Carbamoyl phosphate. 2 ATP + L-Glutamine + HCO3- + H2O <=> 2 ADP + Orthophosphate + L-Glutamate + Carbamoyl phosphate (R00575, EC 6.3.5.5). Catalysed by carbamoyl-phosphate synthase large subunit: AB57_3102; carbamoyl-phosphate synthase small subunit: AB57_3101.
(2) Carbamoyl phosphate => N-Carbamoyl-L-aspartate. Carbamoyl phosphate + L-Aspartate <=> Orthophosphate + N-Carbamoyl-L-aspartate (R01397, EC 2.1.3.2). Catalysed by aspartate carbamoyltransferase catalytic subunit: AB57_1327.
(3) N-Carbamoyl-L-aspartate <=> (S)-Dihydroorotate. (S)-Dihydroorotate + H2O <=> N-Carbamoyl-L-aspartate (R01993, EC 3.5.2.3). Catalysed by dihydroorotase: AB57_1150, AB57_1328.
(4) (S)-Dihydroorotate <=> Orotate. (S)-Dihydroorotate + Quinone <=> Orotate + Hydroquinone (R01868, EC 1.3.5.2). Catalysed by dihydroorotate dehydrogenase: AB57_2609.
(5) Orotate + 5-Phospho-alpha-D-ribose 1-diphosphate <=> Orotidine 5'-phosphate. Orotidine 5'-phosphate + Diphosphate <=> Orotate + 5-Phospho-alpha-D-ribose 1-diphosphate (R01870, EC 2.4.2.10). Catalysed by orotate phosphoribosyltransferase: AB57_3791.
(6) Orotidine 5'-phosphate => UMP. Orotidine 5'-phosphate <=> UMP + CO2 (R00965, EC 4.1.1.23). Catalysed by orotidine-5'-phosphate decarboxylase: AB57_1821.

Further reactions
* Uracil => (Z)-3-Ureidoacrylate peracid. Uracil + Reduced FMN + Oxygen <=> (Z)-3-Ureidoacrylate peracid + FMN (R09936, EC 1.14.99.46). Catalysed by flavin reductase: AB57_0783.
* 3-Oxopropanoate => 3-Hydroxypropanoate. 3-Hydroxypropanoate + NADP+ <=> 3-Oxopropanoate + NADPH + H+ (R09289, EC 1.1.1.-). Catalysed by 3-hydroxy acid dehydrogenase / malonic semialdehyde reductase: AB57_2955.
* Uracil => UMP. UMP + Diphosphate <=> Uracil + 5-Phospho-alpha-D-ribose 1-diphosphate (R00966, EC 2.4.2.9). Catalysed by uracil phosphoribosyltransferase: AB57_0813.
* UMP => Uridine. UMP + H2O <=> Uridine + Orthophosphate (R00963, EC 3.1.3.5). Catalysed by 5'-nucleotidase: AB57_1986; 5'/3'-nucleotidase: AB57_2860.
* Uridine <=> Uracil. Uridine + Orthophosphate <=> Uracil + alpha-D-Ribose 1-phosphate (R01876, EC 2.4.2.2). Catalysed by purine/pyrimidine-nucleoside phosphorylase: AB57_0404.
* dUMP => dUDP. ATP + dUMP <=> ADP + dUDP (R02098, EC 2.7.4.9). Catalysed by dTMP kinase: AB57_2969.
* dUMP => Deoxyuridine. dUMP + H2O <=> Deoxyuridine + Orthophosphate (R02102, EC 3.1.3.5). Catalysed by 5'-nucleotidase: AB57_1986; 5'/3'-nucleotidase: AB57_2860.
* dTMP => Thymidine. dTMP + H2O <=> Thymidine + Orthophosphate (R01569, EC 3.1.3.5). Catalysed by 5'-nucleotidase: AB57_1986; 5'/3'-nucleotidase: AB57_2860.
* Thymidine <=> Thymine + 2-Deoxy-D-ribose 1-phosphate. Thymidine + Orthophosphate <=> Thymine + 2-Deoxy-D-ribose 1-phosphate (R01570, EC 2.4.2.2). Catalysed by purine/pyrimidine-nucleoside phosphorylase: AB57_0404.
* dTTP => dTMP. dTTP + H2O <=> dTMP + Diphosphate (R11323, EC 3.6.1.9, 3.6.1.-). Catalysed by nucleoside triphosphate diphosphatase: AB57_0685; nucleoside triphosphate pyrophosphatase: AB57_3280.
* UTP => UMP. UTP + H2O <=> UMP + Diphosphate (R00662, EC 3.6.1.9, 3.6.1.-). Catalysed by nucleoside triphosphate diphosphatase: AB57_0685; nucleoside triphosphate pyrophosphatase: AB57_3280.
* CTP => CMP. CTP + H2O <=> CMP + Diphosphate (R00515, EC 3.6.1.9, 3.6.1.-). Catalysed by nucleoside triphosphate diphosphatase: AB57_0685; nucleoside triphosphate pyrophosphatase: AB57_3280.
* Cytosine <=> Cytidine. Cytidine + Orthophosphate <=> Cytosine + alpha-D-Ribose 1-phosphate (R02296, EC 2.4.2.2). Catalysed by purine/pyrimidine-nucleoside phosphorylase: AB57_0404.
* CMP => Cytidine. CMP + H2O <=> Cytidine + Orthophosphate (R00511, EC 3.1.3.5). Catalysed by 5'-nucleotidase: AB57_1986; 5'/3'-nucleotidase: AB57_2860.
* CMP <=> CDP. ATP + CMP <=> ADP + CDP (R00512, EC 2.7.4.25). Catalysed by CMP/dCMP kinase: AB57_1816.
* dCMP => Deoxycytidine. dCMP + H2O <=> Deoxycytidine + Orthophosphate (R01664, EC 3.1.3.5). Catalysed by 5'-nucleotidase: AB57_1986; 5'/3'-nucleotidase: AB57_2860.
* dCMP <=> dCDP. ATP + dCMP <=> ADP + dCDP (R01665, EC 2.7.4.25). Catalysed by CMP/dCMP kinase: AB57_1816.
* 2'-Deoxy-5-hydroxymethylcytidine-5'-diphosphate => 2'-Deoxy-5-hydroxymethylcytidine-5'-triphosphate. 2'-Deoxy-5-hydroxymethylcytidine-5'-diphosphate + ATP <=> 2'-Deoxy-5-hydroxymethylcytidine-5'-triphosphate + ADP (R00139, EC 2.7.4.6). Catalysed by nucleoside-diphosphate kinase: AB57_0600.
* dCTP => dUTP. dCTP + H2O <=> dUTP + Ammonia (R02325, EC 3.5.4.13). Catalysed by dCTP deaminase: AB57_0835.
* 3'-UMP => Uridine. 3'-UMP + H2O <=> Uridine + Orthophosphate (R01877, EC 3.1.3.6). Catalysed by 5'/3'-nucleotidase: AB57_2860.
* 3'-CMP => Cytidine. 3'-CMP + H2O <=> Cytidine + Orthophosphate (R02370, EC 3.1.3.6). Catalysed by 5'/3'-nucleotidase: AB57_2860.

The pathway described above: Pyrimidine metabolism - Acinetobacter baumannii AB0057
KEGG pathway abn00240
Class: Metabolism > Nucleotide metabolism

Modules complete in this genome
* Pyrimidine ribonucleotide biosynthesis, UMP => UDP/UTP,CDP/CTP (M00052)
* Deoxyribonucleotide biosynthesis, ADP/GDP/CDP/UDP => dATP/dGTP/dCTP/dUTP (M00053)
* Pyrimidine deoxyribonucleotide biosynthesis, UDP => dTTP (M00938)
